Terpenoid backbone biosynthesis in Mycoplasma genitalium M2321
Subsystem of Path2Models BMID000000142313, a genome-scale metabolic model of Mycoplasma genitalium M2321. It holds 1 reaction and 1 gene.
The model assigns no subsystems; reactions are grouped by the KEGG pathway of their KEGG reaction, so a group may be only a fragment of its pathway. Arrows are two-way because the pipeline did not curate directions.

1. 2-Phospho-4-(cytidine 5'-diphospho)-2-C-methyl-D-erythritol CMP-lyase (cyclizing) (MNXR3474_i), EC 4.6.1.12
   4-CDP-2-C-methyl-D-erythritol 2-phosphate <-> 2-C-methyl-D-erythritol 2,4-cyclic diphosphate(2-) + CMP  (intracellular)
   Genes: CM9_02705